Organism: Homo sapiens
Category: Metabolic

## Summary
A triglyceride (TG, triacylglycerol, TAG, or triacylglyceride) is an ester derived from glycerol and three fatty acids. Triglycerides are the main constituents of body fat in humans and other animals, as well as vegetable fat. They are also present in the blood to enable the bidirectional transference of adipose fat and blood glucose from the liver, and are a major component of human skin oils. (Wikipedia) De novo biosynthesis of triglycerides is also known as the phosphatidic acid pathway, and it is mainly associated with the liver and adipose tissue. All membrane-localized enzymes are coloured dark green in the image. First, dihydroxyacetone phosphate (or glycerone phosphate) from glycolysis is used by the cytosolic enzyme glycerol-3-phosphate dehydrogenase [NAD(+)] to synthesize sn-glycerol 3-phosphate. Second, the mitochondrial outer membrane enzyme glycerol-3-phosphate acyltransferase esterifies an acyl-group to the sn-1 position of sn-glycerol 3-phosphate to form 1-acyl-sn-glycerol 3-phosphate (lysophosphatidic acid or LPA). The next three steps are localized to the endoplasmic reticulum membrane. The enzyme 1-acyl-sn-glycerol-3-phosphate acyltransferase converts LPA into phosphatidic acid (1,2-diacyl-sn-glycerol 3-phosphate) by esterifying an acyl-group to the sn-2 position of the glycerol backbone. Next, magnesium-dependent phosphatidate phosphatase catalyzes the conversion of phosphatidic acid into diacylglycerol. Last, the enzyme diacylglycerol O-acyltransferase synthesizes triacylglycerol from diacylglycerol and a fatty acyl-CoA.

## Steps
1. NADH + Dihydroxyacetone phosphate + Hydrogen Ion => NAD + Glycerol 3-phosphate; catalyst: Glycerol-3-phosphate dehydrogenase [NAD(+)], cytoplasmic (GPD1)
2. Docosanoyl-CoA + Glycerol 3-phosphate => Coenzyme A + LPA(22:0/0:0); catalyst: Glycerol-3-phosphate acyltransferase 1, mitochondrial (GPAM)
3. LPA(22:0/0:0) + Stearidonoyl-CoA => Coenzyme A + PA(22:0/18:4(6Z,9Z,12Z,15Z)); catalyst: 1-acyl-sn-glycerol-3-phosphate acyltransferase alpha (AGPAT1)
4. PA(22:0/18:4(6Z,9Z,12Z,15Z)) + Water => DG(22:0/18:4(6Z,9Z,12Z,15Z)/0:0) + Phosphate; catalyst: Phosphatidate phosphatase LPIN1 (LPIN1)
5. DG(22:0/18:4(6Z,9Z,12Z,15Z)/0:0) + Docosadienoyl-CoA => Coenzyme A + TG(22:0/18:4(6Z,9Z,12Z,15Z)/22:2(13Z,16Z)); catalyst: Diacylglycerol O-acyltransferase 1 (DGAT1)

## Linked pathways
Glycolysis via Dihydroxyacetone phosphate

## Proteins
Glycerol-3-phosphate acyltransferase 1, mitochondrial (GPAM, Q9HCL2); Glycerol-3-phosphate dehydrogenase [NAD(+)], cytoplasmic (GPD1, P21695); 1-acyl-sn-glycerol-3-phosphate acyltransferase alpha (AGPAT1, Q99943); Diacylglycerol O-acyltransferase 1 (DGAT1, O75907); Phosphatidate phosphatase LPIN1 (LPIN1, Q14693)

## Metabolites
Coenzyme A; DG(22:0/18:4(6Z,9Z,12Z,15Z)/0:0); Dihydroxyacetone phosphate; Docosadienoyl-CoA; Docosanoyl-CoA; Glycerol 3-phosphate; Hydrogen Ion; LPA(22:0/0:0); NAD; NADH; PA(22:0/18:4(6Z,9Z,12Z,15Z)); Phosphate; Stearidonoyl-CoA; TG(22:0/18:4(6Z,9Z,12Z,15Z)/22:2(13Z,16Z)); Water

## References
PMID 18238778, PMID 21873652, PMID 16214399, PMID 8944226, PMID 24549054, PMID 7772607, PMID 14702039, PMID 17974005

Pathway: De Novo Triacylglycerol Biosynthesis TG(22:0/18:4(6Z,9Z,12Z,15Z)/22:2(13Z,16Z)) (SMP0019975, PW020850)